One subsystem of AGORA2 Salmonella enterica subsp enterica serovar Agona str 26 F 98, a genome-scale metabolic model of Salmonella enterica subsp enterica serovar Agona str 26 F 98, version 2.01: 24 reactions and 18 genes.

reaction | equation | compartment | EC | gene rule | PMID
oxidoreductase | 2-Octaprenyl-3-methyl-6-methoxy-1,4-benzoquinone + Nicotinamide adenine dinucleotide phosphate - reduced + O2 => Water + Nicotinamide adenine dinucleotide phosphate + 2-Octaprenyl-3-methyl-5-hydroxy-6-methoxy-1,4-benzoquinone | cytosol | 1.14.13.- | 1265681.3.1634_16.peg | -
3-demethylubiquinone-9 3-o-methyltransferase | S-Adenosyl-L-methionine + 2-Octaprenyl-3-methyl-5-hydroxy-6-methoxy-1,4-benzoquinone <=> S-Adenosyl-L-homocysteine + Ubiquinone-8 | cytosol | 2.1.1.64 | 1265681.3.1690_11.peg or 1265681.3.1690_11.peg or 1265681.3.3538_11.peg or 1265681.3.3538_11.peg | -
S-adenosylmethione:2-demthylmenaquinone methyltransferase (menaquinone 8) | 2-Demethylmenaquinone 8 + S-Adenosyl-L-methionine <=> S-Adenosyl-L-homocysteine + proton + Menaquinone 8 | cytosol | - | 1265681.3.2853.peg | -
S-adenosylmethione:2-demthylmenaquinole methyltransferase (menaquinone 8) | 2-Demethylmenaquinol 8 + S-Adenosyl-L-methionine => S-Adenosyl-L-homocysteine + proton + Menaquinol 8 | cytosol | 2.1.1.163 | - | -
Chorismate pyruvate lyase | chorismate => 4-hydroxybenzoate + Pyruvate | cytosol | 4.1.3.40 | 1265681.3.1341_1.peg | -
Hydroxybenzoate octaprenyltransferase | 4-hydroxybenzoate + all-trans-Octaprenyl diphosphate => 3-Octaprenyl-4-hydroxybenzoate + Diphosphate | cytosol | 2.5.1.39 | 1265681.3.1340_4.peg | -
Octaprenyl-hydroxybenzoate decarboxylase | 3-Octaprenyl-4-hydroxybenzoate + proton => 2-Octaprenylphenol + Carbon dioxide | cytosol | 4.1.1.- | 1265681.3.2861_6.peg | -
R04987 | 2-Octaprenylphenol + proton + Nicotinamide adenine dinucleotide phosphate - reduced + O2 => 2-Octaprenyl-6-hydroxyphenol + Water + Nicotinamide adenine dinucleotide phosphate | cytosol | 1.14.13.- | 1265681.3.3858.peg | -
2-octaprenyl-6-hydroxyphenol methylase | 2-Octaprenyl-6-hydroxyphenol + S-Adenosyl-L-methionine => 2-Octaprenyl-6-methoxyphenol + S-Adenosyl-L-homocysteine + proton | cytosol | 2.1.1.222, 2.1.1.64 | 1265681.3.1690_11.peg or 1265681.3.1690_11.peg or 1265681.3.3538_11.peg or 1265681.3.3538_11.peg | -
2-octaprenyl-6-methoxyphenol hydroxylase | 2-Octaprenyl-6-methoxyphenol + O2 => 2-Octaprenyl-6-methoxy-1,4-benzoquinone + Water | cytosol | 1.14.13.- | 1265681.3.3856.peg | -
2-octaprenyl-6-methoxyphenol hydroxylase (anaerobic) | 2-Octaprenyl-6-methoxyphenol + 2 ATP + 3 Water + Nicotinamide adenine dinucleotide => 2-Octaprenyl-6-methoxy-1,4-benzoquinol + 2 ADP + 3 proton + Nicotinamide adenine dinucleotide - reduced + 2 hydrogenphosphate | cytosol | 1.14.13.- | - | -
2-Octaprenyl-6-methoxy-benzoquinol methylase | 2-Octaprenyl-6-methoxy-1,4-benzoquinol + S-Adenosyl-L-methionine => 2-Octaprenyl-3-methyl-6-methoxy- 1,4-benzoquinol + S-Adenosyl-L-homocysteine + proton | cytosol | 2.1.1.201 | - | -
2-Octaprenyl-3-methyl-6-methoxy-1,4-benzoquinol hydroxylase (anaerobic) | 2-Octaprenyl-3-methyl-6-methoxy- 1,4-benzoquinol + 2 ATP + 3 Water + Nicotinamide adenine dinucleotide => 2-Octaprenyl-3-methyl-5-hydroxy-6-methoxy-1,4-benzoquinol + 2 ADP + 3 proton + Nicotinamide adenine dinucleotide - reduced + 2 hydrogenphosphate | cytosol | 1.14.13.- | - | -
3-Dimethylubiquinonol 3-methyltransferase | 2-Octaprenyl-3-methyl-5-hydroxy-6-methoxy-1,4-benzoquinol + S-Adenosyl-L-methionine => S-Adenosyl-L-homocysteine + proton + Ubiquinol-8 | cytosol | 2.1.1.64 | - | -
2-Octaprenylphenol hydroxylase (anaerobic) | 2-Octaprenylphenol + 2 ATP + 3 Water + Nicotinamide adenine dinucleotide => 2-Octaprenyl-6-hydroxyphenol + 2 ADP + 3 proton + Nicotinamide adenine dinucleotide - reduced + 2 hydrogenphosphate | cytosol | - | - | -
isochorismate synthase | chorismate <=> Isochorismate | cytosol | 5.4.99.6 | 1265681.3.1655.peg | -
2-succinyl-5-enolpyruvyl-6-hydroxy-3-cyclohexene-1-carboxylic-acid synthase | 2-Oxoglutarate + proton + Isochorismate => 2-Succinyl-5-enolpyruvyl-6-hydroxy-3-cyclohexene-1-carboxylate + Carbon dioxide | cytosol | 2.2.1.9 | 1265681.3.1656.peg | -
2-succinyl-6-hydroxy-2,4-cyclohexadiene-1-carboxylate synthase | 2-Succinyl-5-enolpyruvyl-6-hydroxy-3-cyclohexene-1-carboxylate => 2-Succinyl-6-hydroxy-2,4-cyclohexadiene-1-carboxylate + Pyruvate | cytosol | 4.2.99.20 | 1265681.3.1657.peg | -
O-succinylbenzoate-CoA synthase | 2-Succinyl-6-hydroxy-2,4-cyclohexadiene-1-carboxylate => Water + o-Succinylbenzoate | cytosol | 4.2.1.- | 1265681.3.1659.peg | -
o-succinylbenzoate-CoA ligase | ATP + Coenzyme A + o-Succinylbenzoate => AMP + Diphosphate + O-Succinylbenzoyl-CoA | cytosol | 6.2.1.26 | 1265681.3.1660.peg | -
1,4-dihydroxy-2-naphthoyl-CoA synthase | proton + O-Succinylbenzoyl-CoA => 1,4-Dihydroxy-2-naphthoyl-CoA + Water | cytosol | - | SA26_RS14885 | -
1,4-dihydroxy-2-naphthoyl-CoA hydrolase | 1,4-Dihydroxy-2-naphthoyl-CoA + Water => Coenzyme A + 1,4-Dihydroxy-2-naphthoate + proton | cytosol | - | 1265681.3.720.peg | -
1,4-dihydroxy-2-naphthoate octaprenyltransferase | 1,4-Dihydroxy-2-naphthoate + all-trans-Octaprenyl diphosphate => 2-Demethylmenaquinone 8 + Carbon dioxide + proton + Diphosphate | cytosol | - | 1265681.3.1050.peg | -
naphthoate synthase | O-Succinylbenzoyl-CoA => Coenzyme A + 1,4-Dihydroxy-2-naphthoate | cytosol | 4.1.3.36 | 1265681.3.1658.peg | -

Genes: 1265681.3.1634_16.peg, 1265681.3.3856.peg, 1265681.3.2853.peg, 1265681.3.1341_1.peg, 1265681.3.1050.peg, SA26_RS14885, 1265681.3.1690_11.peg, 1265681.3.3538_11.peg, 1265681.3.1340_4.peg, 1265681.3.1655.peg, 1265681.3.720.peg, 1265681.3.3858.peg, 1265681.3.1658.peg, 1265681.3.2861_6.peg, 1265681.3.1656.peg, 1265681.3.1657.peg, 1265681.3.1660.peg, 1265681.3.1659.peg

Subsystem: Ubiquinone and other terpenoid-quinone biosynthesis